Inositol phosphate metabolism - Stutzerimonas stutzeri DSM 4166
KEGG pathway psr00562
Organism: Stutzerimonas stutzeri DSM 4166 (Prokaryotes > Bacteria > other Gammaproteobacteria > Stutzerimonas)
The steps and any description are KEGG's general ones. This genome's genes are matched to them by orthology.
Class: Metabolism > Carbohydrate metabolism

[Reactions]
  1D-myo-Inositol 3-phosphate => myo-Inositol. 1D-myo-Inositol 3-phosphate + H2O <=> myo-Inositol + Orthophosphate (R01187, EC 3.1.3.25). Catalysed by myo-inositol-1(or 4)-monophosphatase: PSTAA_1618, PSTAA_3208.
  Inositol 1-phosphate => myo-Inositol. Inositol 1-phosphate + H2O <=> myo-Inositol + Orthophosphate (R01185, EC 3.1.3.25). Catalysed by myo-inositol-1(or 4)-monophosphatase: PSTAA_1618, PSTAA_3208.
  3-Oxopropanoate => Acetyl-CoA. 3-Oxopropanoate + CoA + NAD+ <=> Acetyl-CoA + CO2 + NADH + H+ (R00705, EC 1.2.1.18, 1.2.1.27). Catalysed by malonate-semialdehyde dehydrogenase (acetylating) / methylmalonate-semialdehyde dehydrogenase: mmsA-2 (PSTAA_1949), mmsA-1 (PSTAA_0548).
  3-Oxopropanoate => Acetyl-CoA. 3-Oxopropanoate + CoA + NADP+ <=> Acetyl-CoA + CO2 + NADPH + H+ (R00706, EC 1.2.1.18). Catalysed by malonate-semialdehyde dehydrogenase (acetylating) / methylmalonate-semialdehyde dehydrogenase: mmsA-2, mmsA-1.
  Glycerone phosphate => D-Glyceraldehyde 3-phosphate. D-Glyceraldehyde 3-phosphate <=> Glycerone phosphate (R01015, EC 5.3.1.1). Catalysed by triosephosphate isomerase (TIM): tpiA (PSTAA_3479).
  myo-Inositol 4-phosphate => myo-Inositol. myo-Inositol 4-phosphate + H2O <=> myo-Inositol + Orthophosphate (R01186, EC 3.1.3.25). Catalysed by myo-inositol-1(or 4)-monophosphatase: PSTAA_1618, PSTAA_3208.
  Phytic acid => D-myo-Inositol 1,2,4,5,6-pentakisphosphate. Phytic acid + H2O <=> D-myo-Inositol 1,2,4,5,6-pentakisphosphate + Orthophosphate (R03371, EC 3.1.3.8). Catalysed by 3-phytase: PSTAA_1973.
